modelKMX_Insulin (edkerk/pcSecYeastSpecies): Transport (part 14 of 103)
Organism: an organism or community that the file does not name
21468 reactions and 269 genes.
The model file names no subsystems; reactions are grouped by the subsystem or pathway that their identifiers have in BiGG, VMH, KEGG or MetaCyc, so a group may be only a fragment of its pathway.

reaction | equation | compartment | EC | gene rule | PMID
KLMA_30357_M9_ERNG_FL_NG_Htm1p_Pdi1P complex ER demanosylation | H2O[endoplasmic reticulum] + KLMA_30357_M9_misf_G2 [endoplasmic reticulum] → D-mannose [endoplasmic reticulum] + KLMA_30357_M9_misf_G3 [endoplasmic reticulum] | several | - | - | -
KLMA 30357 M9 cycle accumulation sec acc kar2p complex | 90 H2O[endoplasmic reticulum] + 90 ATP [endoplasmic reticulum] + KLMA_30357_M9_misf2 [endoplasmic reticulum] → 90 H+[endoplasmic reticulum] + 90 phosphate [endoplasmic reticulum] + 90 ADP [endoplasmic reticulum] + KLMA_30357_M9_misfolding_acc [endoplasmic reticulum] | several | - | - | -
KLMA_30378_OG_M1_ERNG_FLI_NG_Cwh41p_complex ER Glycan trimming I | 2 H2O[endoplasmic reticulum] + KLMA_30378_OG_M1_G3M9 [endoplasmic reticulum] → 2 D-glucose[endoplasmic reticulum] + KLMA_30378_OG_M1_G2M9 [endoplasmic reticulum] | several | - | - | -
KLMA_30378_OG_M1_ERNG_FLII_NG_Rot2p_complex ER Glycan trimming II | 2 H2O[endoplasmic reticulum] + KLMA_30378_OG_M1_G2M9 [endoplasmic reticulum] → 2 D-glucose[endoplasmic reticulum] + KLMA_30378_OG_M1_G1M9 [endoplasmic reticulum] | several | - | - | -
KLMA_30378_OG_M1_ERNG_FLIII_NG_Rot2p_complex ER Glycan trimming III | 2 H2O[endoplasmic reticulum] + KLMA_30378_OG_M1_G1M9 [endoplasmic reticulum] → 2 D-glucose[endoplasmic reticulum] + KLMA_30378_OG_M1_M9 [endoplasmic reticulum] | several | - | - | -
KLMA_30378_OG_M1_ERNG_FLIV_NG_Mns1p_complex ER demanosylation I | 2 H2O[endoplasmic reticulum] + KLMA_30378_OG_M1_M9 [endoplasmic reticulum] → 2 D-mannose [endoplasmic reticulum] + KLMA_30378_OG_M1_M8 [endoplasmic reticulum] | several | - | - | -
KLMA_30378_OG_M1_M8_COPII_TransM_ERGL1B_sec_Sec12p_Sar1p_Sec23p_Sec24p_Bet1p_Bos1p_complex Pre budding complex forming for soluble proteins | H2O[endoplasmic reticulum] + GTP [endoplasmic reticulum] + KLMA_30378_OG_M1_M8 [endoplasmic reticulum] → H+[endoplasmic reticulum] + GDP [endoplasmic reticulum] + phosphate [endoplasmic reticulum] + KLMA_30378_OG_M1_M8_COP_coated [endoplasmic reticulum] | several | - | - | -
KLMA_30378_OG_M1_M8_COPII_common_ERGLA_Sec12p_Sar1p_Sec23p_Sec24p_Erv29p COPII formation | KLMA_30378_OG_M1_M8_COP_coated [endoplasmic reticulum] → KLMA 30378 OG M1 M8 COP coated [cytoplasm] | several | - | - | -
KLMA_30378_OG_M1_M8_COPII_common_ERGLA_Ypt1p_Uso1p_bug1p_Bet3p_Bet5p_Trs20p_Trs23p_Trs31p_Trs33p COPII fusion | H2O [cytoplasm] + GTP [cytoplasm] + KLMA 30378 OG M1 M8 COP coated [cytoplasm] → H+ [cytoplasm] + phosphate [cytoplasm] + GDP [cytoplasm] + KLMA 30378 OG M1 M8[Golgi] [Golgi] | several | - | - | -
KLMA 30378 OG M1 M9 ERAD misfold sec Kar2p complex | 19 H2O[endoplasmic reticulum] + 19 ATP [endoplasmic reticulum] + KLMA_30378_OG_M1_M9 [endoplasmic reticulum] → 19 H+[endoplasmic reticulum] + 19 phosphate [endoplasmic reticulum] + 19 ADP [endoplasmic reticulum] + KLMA_30378_OG_M1_M9_misf [endoplasmic reticulum] | several | - | - | -
KLMA_30378_OG_M1_M9_ER demanosylation_s_ERAD3A_sec_Mns1p_complex | 2 H2O[endoplasmic reticulum] + KLMA_30378_OG_M1_M9_misf_G1 [endoplasmic reticulum] → 2 D-mannose [endoplasmic reticulum] + KLMA_30378_OG_M1_M9_misf_G2 [endoplasmic reticulum] | several | - | - | -
KLMA_30378_OG_M1_M9_ERNG_FL_NG_Htm1p_Pdi1P complex ER demanosylation | 2 H2O[endoplasmic reticulum] + KLMA_30378_OG_M1_M9_misf_G2 [endoplasmic reticulum] → 2 D-mannose [endoplasmic reticulum] + KLMA_30378_OG_M1_M9_misf_G3 [endoplasmic reticulum] | several | - | - | -
KLMA 30378 OG M1 M9 cycle accumulation sec acc kar2p complex | 190 H2O[endoplasmic reticulum] + 190 ATP [endoplasmic reticulum] + KLMA_30378_OG_M1_M9_misf2 [endoplasmic reticulum] → 190 H+[endoplasmic reticulum] + 190 phosphate [endoplasmic reticulum] + 190 ADP [endoplasmic reticulum] + KLMA_30378_OG_M1_M9_misfolding_acc [endoplasmic reticulum] | several | - | - | -
KLMA_80122_GPI_GPI transfer using sugar and lipid dispatched from misfolded GPI protein_GPIR_complex | 6-O-2-O-alpha-D-mannosyl-(1-2)-{alpha-D-mannosyl-2-O-((2-aminoethyl)phosphoryl)-(1-2)-alpha-D-mannosyl-(1-6)-2-O-((2-aminoethyl)phosphoryl)-alpha-D-mannosyl-(1-4)-alpha-D-glucosaminyl}-O-inositol-P-ceramide C (C26) [endoplasmic reticulum] + KLMA_80122 [endoplasmic reticulum] → H2O[endoplasmic reticulum] + KLMA_80122_GPI_G6 [endoplasmic reticulum] | several | - | - | -
KLMA_80122_GPI_G6_OG_EROG_Pmt2p_Pmt5p_Pmt1p_Pmt6p_Pmt4p_Pmt3p_complex ER O-glycosylation | dolichyl D-mannosyl phosphate [endoplasmic reticulum] + KLMA_80122_GPI_G6 [endoplasmic reticulum] → dolichyl phosphate[endoplasmic reticulum] + KLMA_80122_GPI_G6_OG_M1 [endoplasmic reticulum] | several | - | - | -
KLMA_80122_GPI_G6_OG_M1_ERNG_NG_OSTC_complex ER N-glycosylation | Glucose(3)Mannose(9)GlucoseNAc(2)-PP-dolichol [endoplasmic reticulum] + KLMA_80122_GPI_G6_OG_M1 [endoplasmic reticulum] → dolichyl phosphate[endoplasmic reticulum] + KLMA_80122_GPI_G6_OG_M1_G3M9 [endoplasmic reticulum] | several | - | - | -
KLMA_80122_GPI_G6_OG_M1_ERNG_FLI_NG_Cwh41p_complex ER Glycan trimming I | H2O[endoplasmic reticulum] + KLMA_80122_GPI_G6_OG_M1_G3M9 [endoplasmic reticulum] → D-glucose[endoplasmic reticulum] + KLMA_80122_GPI_G6_OG_M1_G2M9 [endoplasmic reticulum] | several | - | - | -
KLMA_80122_GPI_G6_OG_M1_ERNG_FLII_NG_Rot2p_complex ER Glycan trimming II | H2O[endoplasmic reticulum] + KLMA_80122_GPI_G6_OG_M1_G2M9 [endoplasmic reticulum] → D-glucose[endoplasmic reticulum] + KLMA_80122_GPI_G6_OG_M1_G1M9 [endoplasmic reticulum] | several | - | - | -
KLMA_80122_GPI_G6_OG_M1_ERNG_FLIII_NG_Rot2p_complex ER Glycan trimming III | H2O[endoplasmic reticulum] + KLMA_80122_GPI_G6_OG_M1_G1M9 [endoplasmic reticulum] → D-glucose[endoplasmic reticulum] + KLMA_80122_GPI_G6_OG_M1_M9 [endoplasmic reticulum] | several | - | - | -
KLMA_80122_GPI_G6_OG_M1_ERNG_FLIV_NG_Mns1p_complex ER demanosylation I | H2O[endoplasmic reticulum] + KLMA_80122_GPI_G6_OG_M1_M9 [endoplasmic reticulum] → D-mannose [endoplasmic reticulum] + KLMA_80122_GPI_G6_OG_M1_M8 [endoplasmic reticulum] | several | - | - | -
KLMA_80122_GPI_G6_OG_M1_M8_COPII_GPI_ERGL1C_sec_Sec12p_Sar1p_Sec23p_Sec24p_Emp24p_Erp1p_Erp2p_Erv25p_Bos1p_Bet1p_complex Pre budding complex forming for GPI-anchored proteins | H2O[endoplasmic reticulum] + GTP [endoplasmic reticulum] + KLMA_80122_GPI_G6_OG_M1_M8 [endoplasmic reticulum] → H+[endoplasmic reticulum] + GDP [endoplasmic reticulum] + phosphate [endoplasmic reticulum] + KLMA_80122_GPI_G6_OG_M1_M8_GPI_G1_COP [endoplasmic reticulum] | several | - | - | -
KLMA_80122_GPI_G6_OG_M1_M8_COPII_GPI_ERGLB_Sec13p_Sec31p_Sec16p_Sed4p_Sec5p_Sec17p COPII formation | KLMA_80122_GPI_G6_OG_M1_M8_GPI_G1_COP [endoplasmic reticulum] → KLMA 80122 GPI G6 OG M1 M8 GPI G2 COP [cytoplasm] | several | - | - | -
KLMA_80122_GPI_G6_OG_M1_M8_COPII_GPI_ERGLB_Ypt1p_Uso1p_bug1p_Bet3p_Bet5p_Trs20p_Trs23p_Trs31p_Trs33p COPII fusion | H2O [cytoplasm] + GTP [cytoplasm] + KLMA 80122 GPI G6 OG M1 M8 GPI G2 COP [cytoplasm] → H+ [cytoplasm] + phosphate [cytoplasm] + GDP [cytoplasm] + KLMA 80122 GPI G6 OG M1 M8[Golgi] [Golgi] | several | - | - | -
KLMA 80122 GPI G6 OG M1 M9 ERAD misfold sec Kar2p complex | 10 H2O[endoplasmic reticulum] + 10 ATP [endoplasmic reticulum] + KLMA_80122_GPI_G6_OG_M1_M9 [endoplasmic reticulum] → 10 H+[endoplasmic reticulum] + 10 phosphate [endoplasmic reticulum] + 10 ADP [endoplasmic reticulum] + KLMA_80122_GPI_G6_OG_M1_M9_misf [endoplasmic reticulum] | several | - | - | -
KLMA 30412 ERAD misfold sec Kar2p complex | 7 H2O[endoplasmic reticulum] + 7 ATP [endoplasmic reticulum] + KLMA_30412 [endoplasmic reticulum] → 7 H+[endoplasmic reticulum] + 7 phosphate [endoplasmic reticulum] + 7 ADP [endoplasmic reticulum] + KLMA_30412_misf [endoplasmic reticulum] | several | - | - | -
KLMA 30412 cycle accumulation sec acc kar2p complex | 70 H2O[endoplasmic reticulum] + 70 ATP [endoplasmic reticulum] + KLMA_30412_misf2 [endoplasmic reticulum] → 70 H+[endoplasmic reticulum] + 70 phosphate [endoplasmic reticulum] + 70 ADP [endoplasmic reticulum] + KLMA_30412_misfolding_acc [endoplasmic reticulum] | several | - | - | -
KLMA_30412_COPII_TransM_ERGL1B_sec_Sec12p_Sar1p_Sec23p_Sec24p_Bet1p_Bos1p_complex Pre budding complex forming for soluble proteins | H2O[endoplasmic reticulum] + GTP [endoplasmic reticulum] + KLMA_30412 [endoplasmic reticulum] → H+[endoplasmic reticulum] + GDP [endoplasmic reticulum] + phosphate [endoplasmic reticulum] + KLMA_30412_COP_coated [endoplasmic reticulum] | several | - | - | -
KLMA_30412_COPII_common_ERGLA_Sec12p_Sar1p_Sec23p_Sec24p_Erv29p COPII formation | KLMA_30412_COP_coated [endoplasmic reticulum] → KLMA 30412 COP coated [cytoplasm] | several | - | - | -
KLMA_30412_COPII_common_ERGLA_Ypt1p_Uso1p_bug1p_Bet3p_Bet5p_Trs20p_Trs23p_Trs31p_Trs33p COPII fusion | H2O [cytoplasm] + GTP [cytoplasm] + KLMA 30412 COP coated [cytoplasm] → H+ [cytoplasm] + phosphate [cytoplasm] + GDP [cytoplasm] + KLMA_30412[Golgi] [Golgi] | several | - | - | -
KLMA 30418 ERAD misfold sec Kar2p complex | 13 H2O[endoplasmic reticulum] + 13 ATP [endoplasmic reticulum] + KLMA_30418 [endoplasmic reticulum] → 13 H+[endoplasmic reticulum] + 13 phosphate [endoplasmic reticulum] + 13 ADP [endoplasmic reticulum] + KLMA_30418_misf [endoplasmic reticulum] | several | - | - | -
KLMA 30418 cycle accumulation sec acc kar2p complex | 130 H2O[endoplasmic reticulum] + 130 ATP [endoplasmic reticulum] + KLMA_30418_misf2 [endoplasmic reticulum] → 130 H+[endoplasmic reticulum] + 130 phosphate [endoplasmic reticulum] + 130 ADP [endoplasmic reticulum] + KLMA_30418_misfolding_acc [endoplasmic reticulum] | several | - | - | -
KLMA_30418_COPII_TransM_ERGL1B_sec_Sec12p_Sar1p_Sec23p_Sec24p_Bet1p_Bos1p_complex Pre budding complex forming for soluble proteins | H2O[endoplasmic reticulum] + GTP [endoplasmic reticulum] + KLMA_30418 [endoplasmic reticulum] → H+[endoplasmic reticulum] + GDP [endoplasmic reticulum] + phosphate [endoplasmic reticulum] + KLMA_30418_COP_coated [endoplasmic reticulum] | several | - | - | -
KLMA_30418_COPII_common_ERGLA_Sec12p_Sar1p_Sec23p_Sec24p_Erv29p COPII formation | KLMA_30418_COP_coated [endoplasmic reticulum] → KLMA 30418 COP coated [cytoplasm] | several | - | - | -
KLMA_30418_COPII_common_ERGLA_Ypt1p_Uso1p_bug1p_Bet3p_Bet5p_Trs20p_Trs23p_Trs31p_Trs33p COPII fusion | H2O [cytoplasm] + GTP [cytoplasm] + KLMA 30418 COP coated [cytoplasm] → H+ [cytoplasm] + phosphate [cytoplasm] + GDP [cytoplasm] + KLMA_30418[Golgi] [Golgi] | several | - | - | -
KLMA 30421 ERAD misfold sec Kar2p complex | 16 H2O[endoplasmic reticulum] + 16 ATP [endoplasmic reticulum] + KLMA_30421 [endoplasmic reticulum] → 16 H+[endoplasmic reticulum] + 16 phosphate [endoplasmic reticulum] + 16 ADP [endoplasmic reticulum] + KLMA_30421_misf [endoplasmic reticulum] | several | - | - | -
KLMA 30421 cycle accumulation sec acc kar2p complex | 160 H2O[endoplasmic reticulum] + 160 ATP [endoplasmic reticulum] + KLMA_30421_misf2 [endoplasmic reticulum] → 160 H+[endoplasmic reticulum] + 160 phosphate [endoplasmic reticulum] + 160 ADP [endoplasmic reticulum] + KLMA_30421_misfolding_acc [endoplasmic reticulum] | several | - | - | -
KLMA_30421_COPII_TransM_ERGL1B_sec_Sec12p_Sar1p_Sec23p_Sec24p_Bet1p_Bos1p_complex Pre budding complex forming for soluble proteins | H2O[endoplasmic reticulum] + GTP [endoplasmic reticulum] + KLMA_30421 [endoplasmic reticulum] → H+[endoplasmic reticulum] + GDP [endoplasmic reticulum] + phosphate [endoplasmic reticulum] + KLMA_30421_COP_coated [endoplasmic reticulum] | several | - | - | -
KLMA_30421_COPII_common_ERGLA_Sec12p_Sar1p_Sec23p_Sec24p_Erv29p COPII formation | KLMA_30421_COP_coated [endoplasmic reticulum] → KLMA 30421 COP coated [cytoplasm] | several | - | - | -
KLMA_30421_COPII_common_ERGLA_Ypt1p_Uso1p_bug1p_Bet3p_Bet5p_Trs20p_Trs23p_Trs31p_Trs33p COPII fusion | H2O [cytoplasm] + GTP [cytoplasm] + KLMA 30421 COP coated [cytoplasm] → H+ [cytoplasm] + phosphate [cytoplasm] + GDP [cytoplasm] + KLMA_30421[Golgi] [Golgi] | several | - | - | -
KLMA 30426 ERAD misfold sec Kar2p complex | 14 H2O[endoplasmic reticulum] + 14 ATP [endoplasmic reticulum] + KLMA_30426 [endoplasmic reticulum] → 14 H+[endoplasmic reticulum] + 14 phosphate [endoplasmic reticulum] + 14 ADP [endoplasmic reticulum] + KLMA_30426_misf [endoplasmic reticulum] | several | - | - | -
KLMA 30426 cycle accumulation sec acc kar2p complex | 140 H2O[endoplasmic reticulum] + 140 ATP [endoplasmic reticulum] + KLMA_30426_misf2 [endoplasmic reticulum] → 140 H+[endoplasmic reticulum] + 140 phosphate [endoplasmic reticulum] + 140 ADP [endoplasmic reticulum] + KLMA_30426_misfolding_acc [endoplasmic reticulum] | several | - | - | -
KLMA_30426_COPII_TransM_ERGL1B_sec_Sec12p_Sar1p_Sec23p_Sec24p_Bet1p_Bos1p_complex Pre budding complex forming for soluble proteins | H2O[endoplasmic reticulum] + GTP [endoplasmic reticulum] + KLMA_30426 [endoplasmic reticulum] → H+[endoplasmic reticulum] + GDP [endoplasmic reticulum] + phosphate [endoplasmic reticulum] + KLMA_30426_COP_coated [endoplasmic reticulum] | several | - | - | -
KLMA_30426_COPII_common_ERGLA_Sec12p_Sar1p_Sec23p_Sec24p_Erv29p COPII formation | KLMA_30426_COP_coated [endoplasmic reticulum] → KLMA 30426 COP coated [cytoplasm] | several | - | - | -
KLMA_30426_COPII_common_ERGLA_Ypt1p_Uso1p_bug1p_Bet3p_Bet5p_Trs20p_Trs23p_Trs31p_Trs33p COPII fusion | H2O [cytoplasm] + GTP [cytoplasm] + KLMA 30426 COP coated [cytoplasm] → H+ [cytoplasm] + phosphate [cytoplasm] + GDP [cytoplasm] + KLMA_30426[Golgi] [Golgi] | several | - | - | -
KLMA_30430_ERNG_FLI_NG_Cwh41p_complex ER Glycan trimming I | H2O[endoplasmic reticulum] + KLMA_30430_G3M9 [endoplasmic reticulum] → D-glucose[endoplasmic reticulum] + KLMA_30430_G2M9 [endoplasmic reticulum] | several | - | - | -
KLMA_30430_ERNG_FLII_NG_Rot2p_complex ER Glycan trimming II | H2O[endoplasmic reticulum] + KLMA_30430_G2M9 [endoplasmic reticulum] → D-glucose[endoplasmic reticulum] + KLMA_30430_G1M9 [endoplasmic reticulum] | several | - | - | -
KLMA_30430_ERNG_FLIII_NG_Rot2p_complex ER Glycan trimming III | H2O[endoplasmic reticulum] + KLMA_30430_G1M9 [endoplasmic reticulum] → D-glucose[endoplasmic reticulum] + KLMA_30430_M9 [endoplasmic reticulum] | several | - | - | -
KLMA_30430_ERNG_FLIV_NG_Mns1p_complex ER demanosylation I | H2O[endoplasmic reticulum] + KLMA_30430_M9 [endoplasmic reticulum] → D-mannose [endoplasmic reticulum] + KLMA_30430_M8 [endoplasmic reticulum] | several | - | - | -
KLMA_30430_M8_COPII_TransM_ERGL1B_sec_Sec12p_Sar1p_Sec23p_Sec24p_Bet1p_Bos1p_complex Pre budding complex forming for soluble proteins | H2O[endoplasmic reticulum] + GTP [endoplasmic reticulum] + KLMA_30430_M8 [endoplasmic reticulum] → H+[endoplasmic reticulum] + GDP [endoplasmic reticulum] + phosphate [endoplasmic reticulum] + KLMA_30430_M8_COP_coated [endoplasmic reticulum] | several | - | - | -
KLMA_30430_M8_COPII_common_ERGLA_Sec12p_Sar1p_Sec23p_Sec24p_Erv29p COPII formation | KLMA_30430_M8_COP_coated [endoplasmic reticulum] → KLMA 30430 M8 COP coated [cytoplasm] | several | - | - | -
KLMA_30430_M8_COPII_common_ERGLA_Ypt1p_Uso1p_bug1p_Bet3p_Bet5p_Trs20p_Trs23p_Trs31p_Trs33p COPII fusion | H2O [cytoplasm] + GTP [cytoplasm] + KLMA 30430 M8 COP coated [cytoplasm] → H+ [cytoplasm] + phosphate [cytoplasm] + GDP [cytoplasm] + KLMA 30430 M8[Golgi] [Golgi] | several | - | - | -
KLMA 30430 M9 ERAD misfold sec Kar2p complex | 8 H2O[endoplasmic reticulum] + 8 ATP [endoplasmic reticulum] + KLMA_30430_M9 [endoplasmic reticulum] → 8 H+[endoplasmic reticulum] + 8 phosphate [endoplasmic reticulum] + 8 ADP [endoplasmic reticulum] + KLMA_30430_M9_misf [endoplasmic reticulum] | several | - | - | -
KLMA_30430_M9_ER demanosylation_s_ERAD3A_sec_Mns1p_complex | H2O[endoplasmic reticulum] + KLMA_30430_M9_misf_G1 [endoplasmic reticulum] → D-mannose [endoplasmic reticulum] + KLMA_30430_M9_misf_G2 [endoplasmic reticulum] | several | - | - | -
KLMA_30430_M9_ERNG_FL_NG_Htm1p_Pdi1P complex ER demanosylation | H2O[endoplasmic reticulum] + KLMA_30430_M9_misf_G2 [endoplasmic reticulum] → D-mannose [endoplasmic reticulum] + KLMA_30430_M9_misf_G3 [endoplasmic reticulum] | several | - | - | -
KLMA 30430 M9 cycle accumulation sec acc kar2p complex | 80 H2O[endoplasmic reticulum] + 80 ATP [endoplasmic reticulum] + KLMA_30430_M9_misf2 [endoplasmic reticulum] → 80 H+[endoplasmic reticulum] + 80 phosphate [endoplasmic reticulum] + 80 ADP [endoplasmic reticulum] + KLMA_30430_M9_misfolding_acc [endoplasmic reticulum] | several | - | - | -
KLMA 30456 OG M1 ERAD misfold sec Kar2p complex | 17 H2O[endoplasmic reticulum] + 17 ATP [endoplasmic reticulum] + KLMA_30456_OG_M1 [endoplasmic reticulum] → 17 H+[endoplasmic reticulum] + 17 phosphate [endoplasmic reticulum] + 17 ADP [endoplasmic reticulum] + KLMA_30456_OG_M1_misf [endoplasmic reticulum] | several | - | - | -
KLMA 30456 OG M1 cycle accumulation sec acc kar2p complex | 170 H2O[endoplasmic reticulum] + 170 ATP [endoplasmic reticulum] + KLMA_30456_OG_M1_misf2 [endoplasmic reticulum] → 170 H+[endoplasmic reticulum] + 170 phosphate [endoplasmic reticulum] + 170 ADP [endoplasmic reticulum] + KLMA_30456_OG_M1_misfolding_acc [endoplasmic reticulum] | several | - | - | -
KLMA_30456_OG_M1_COPII_TransM_ERGL1B_sec_Sec12p_Sar1p_Sec23p_Sec24p_Bet1p_Bos1p_complex Pre budding complex forming for soluble proteins | H2O[endoplasmic reticulum] + GTP [endoplasmic reticulum] + KLMA_30456_OG_M1 [endoplasmic reticulum] → H+[endoplasmic reticulum] + GDP [endoplasmic reticulum] + phosphate [endoplasmic reticulum] + KLMA_30456_OG_M1_COP_coated [endoplasmic reticulum] | several | - | - | -
KLMA_30456_OG_M1_COPII_common_ERGLA_Sec12p_Sar1p_Sec23p_Sec24p_Erv29p COPII formation | KLMA_30456_OG_M1_COP_coated [endoplasmic reticulum] → KLMA 30456 OG M1 COP coated [cytoplasm] | several | - | - | -
KLMA_30456_OG_M1_COPII_common_ERGLA_Ypt1p_Uso1p_bug1p_Bet3p_Bet5p_Trs20p_Trs23p_Trs31p_Trs33p COPII fusion | H2O [cytoplasm] + GTP [cytoplasm] + KLMA 30456 OG M1 COP coated [cytoplasm] → H+ [cytoplasm] + phosphate [cytoplasm] + GDP [cytoplasm] + KLMA 30456 OG M1[Golgi] [Golgi] | several | - | - | -
KLMA 30461 ERAD misfold sec Kar2p complex | 11 H2O[endoplasmic reticulum] + 11 ATP [endoplasmic reticulum] + KLMA_30461 [endoplasmic reticulum] → 11 H+[endoplasmic reticulum] + 11 phosphate [endoplasmic reticulum] + 11 ADP [endoplasmic reticulum] + KLMA_30461_misf [endoplasmic reticulum] | several | - | - | -
KLMA 30461 cycle accumulation sec acc kar2p complex | 110 H2O[endoplasmic reticulum] + 110 ATP [endoplasmic reticulum] + KLMA_30461_misf2 [endoplasmic reticulum] → 110 H+[endoplasmic reticulum] + 110 phosphate [endoplasmic reticulum] + 110 ADP [endoplasmic reticulum] + KLMA_30461_misfolding_acc [endoplasmic reticulum] | several | - | - | -
KLMA_30461_COPII_TransM_ERGL1B_sec_Sec12p_Sar1p_Sec23p_Sec24p_Bet1p_Bos1p_complex Pre budding complex forming for soluble proteins | H2O[endoplasmic reticulum] + GTP [endoplasmic reticulum] + KLMA_30461 [endoplasmic reticulum] → H+[endoplasmic reticulum] + GDP [endoplasmic reticulum] + phosphate [endoplasmic reticulum] + KLMA_30461_COP_coated [endoplasmic reticulum] | several | - | - | -
KLMA_30461_COPII_common_ERGLA_Sec12p_Sar1p_Sec23p_Sec24p_Erv29p COPII formation | KLMA_30461_COP_coated [endoplasmic reticulum] → KLMA 30461 COP coated [cytoplasm] | several | - | - | -
KLMA_30461_COPII_common_ERGLA_Ypt1p_Uso1p_bug1p_Bet3p_Bet5p_Trs20p_Trs23p_Trs31p_Trs33p COPII fusion | H2O [cytoplasm] + GTP [cytoplasm] + KLMA 30461 COP coated [cytoplasm] → H+ [cytoplasm] + phosphate [cytoplasm] + GDP [cytoplasm] + KLMA_30461[Golgi] [Golgi] | several | - | - | -
KLMA 30468 ERAD misfold sec Kar2p complex | 11 H2O[endoplasmic reticulum] + 11 ATP [endoplasmic reticulum] + KLMA_30468 [endoplasmic reticulum] → 11 H+[endoplasmic reticulum] + 11 phosphate [endoplasmic reticulum] + 11 ADP [endoplasmic reticulum] + KLMA_30468_misf [endoplasmic reticulum] | several | - | - | -
KLMA 30468 cycle accumulation sec acc kar2p complex | 110 H2O[endoplasmic reticulum] + 110 ATP [endoplasmic reticulum] + KLMA_30468_misf2 [endoplasmic reticulum] → 110 H+[endoplasmic reticulum] + 110 phosphate [endoplasmic reticulum] + 110 ADP [endoplasmic reticulum] + KLMA_30468_misfolding_acc [endoplasmic reticulum] | several | - | - | -
KLMA_30468_COPII_TransM_ERGL1B_sec_Sec12p_Sar1p_Sec23p_Sec24p_Bet1p_Bos1p_complex Pre budding complex forming for soluble proteins | H2O[endoplasmic reticulum] + GTP [endoplasmic reticulum] + KLMA_30468 [endoplasmic reticulum] → H+[endoplasmic reticulum] + GDP [endoplasmic reticulum] + phosphate [endoplasmic reticulum] + KLMA_30468_COP_coated [endoplasmic reticulum] | several | - | - | -
KLMA_30468_COPII_common_ERGLA_Sec12p_Sar1p_Sec23p_Sec24p_Erv29p COPII formation | KLMA_30468_COP_coated [endoplasmic reticulum] → KLMA 30468 COP coated [cytoplasm] | several | - | - | -
KLMA_30468_COPII_common_ERGLA_Ypt1p_Uso1p_bug1p_Bet3p_Bet5p_Trs20p_Trs23p_Trs31p_Trs33p COPII fusion | H2O [cytoplasm] + GTP [cytoplasm] + KLMA 30468 COP coated [cytoplasm] → H+ [cytoplasm] + phosphate [cytoplasm] + GDP [cytoplasm] + KLMA_30468[Golgi] [Golgi] | several | - | - | -
KLMA 30480 ERAD misfold sec Kar2p complex | 11 H2O[endoplasmic reticulum] + 11 ATP [endoplasmic reticulum] + KLMA_30480 [endoplasmic reticulum] → 11 H+[endoplasmic reticulum] + 11 phosphate [endoplasmic reticulum] + 11 ADP [endoplasmic reticulum] + KLMA_30480_misf [endoplasmic reticulum] | several | - | - | -
KLMA 30480 cycle accumulation sec acc kar2p complex | 110 H2O[endoplasmic reticulum] + 110 ATP [endoplasmic reticulum] + KLMA_30480_misf2 [endoplasmic reticulum] → 110 H+[endoplasmic reticulum] + 110 phosphate [endoplasmic reticulum] + 110 ADP [endoplasmic reticulum] + KLMA_30480_misfolding_acc [endoplasmic reticulum] | several | - | - | -
KLMA_30480_s_COPII_normal_ERGL1A_sec_Sec12p_Sar1p_Sec23p_Sec24p_Erv29p_Bet1p_Bos1p_complex Pre budding complex forming for soluble proteins | H2O[endoplasmic reticulum] + GTP [endoplasmic reticulum] + KLMA_30480 [endoplasmic reticulum] → H+[endoplasmic reticulum] + GDP [endoplasmic reticulum] + phosphate [endoplasmic reticulum] + KLMA_30480_COP_coated [endoplasmic reticulum] | several | - | - | -
KLMA_30480_COPII_common_ERGLA_Sec12p_Sar1p_Sec23p_Sec24p_Erv29p COPII formation | KLMA_30480_COP_coated [endoplasmic reticulum] → KLMA 30480 COP coated [cytoplasm] | several | - | - | -
KLMA_30480_COPII_common_ERGLA_Ypt1p_Uso1p_bug1p_Bet3p_Bet5p_Trs20p_Trs23p_Trs31p_Trs33p COPII fusion | H2O [cytoplasm] + GTP [cytoplasm] + KLMA 30480 COP coated [cytoplasm] → H+ [cytoplasm] + phosphate [cytoplasm] + GDP [cytoplasm] + KLMA_30480[Golgi] [Golgi] | several | - | - | -
KLMA_30485_GPI_removal of the unsaturated acyl chain at the sn-2 position of diacylglycerol to form lyso-GPI_Per1p | H2O[endoplasmic reticulum] + KLMA_30485_GPI_G2 [endoplasmic reticulum] → oleate [endoplasmic reticulum] + KLMA_30485_GPI_G3 [endoplasmic reticulum] | several | - | - | -
KLMA_30485_GPI_C26 saturated acyl chain is transferred to the sn-2 position_Gup1p | hexacosanoyl-CoA [endoplasmic reticulum] + KLMA_30485_GPI_G3 [endoplasmic reticulum] → H+[endoplasmic reticulum] + coenzyme A[endoplasmic reticulum] + KLMA_30485_GPI_G4 [endoplasmic reticulum] | several | - | - | -
KLMA_30485_GPI_the lipid moiety is further changed to ceramide consisting of PHS with a hydroxy-C26 fatty acid_Cwh43p_Gpi7p_Mcd4p_complex | ceramide-3(C26) [endoplasmic reticulum] + KLMA_30485_GPI_G4 [endoplasmic reticulum] → 1,2-diacyl-sn-glycerol[endoplasmic reticulum] + KLMA_30485_GPI_G5 [endoplasmic reticulum] | several | - | - | -
KLMA_30485_GPI_removes a PEtN on the second mannose_Ted1p | H2O[endoplasmic reticulum] + KLMA_30485_GPI_G5 [endoplasmic reticulum] → O-phosphoethanolamine [endoplasmic reticulum] + KLMA_30485_GPI_G6 [endoplasmic reticulum] | several | - | - | -
KLMA_30485_GPI_G6_OG_M1_M9_ER demanosylation_s_ERAD3A_sec_Mns1p_complex | 3 H2O[endoplasmic reticulum] + KLMA_30485_GPI_G6_OG_M1_M9_misf_G1 [endoplasmic reticulum] → 3 D-mannose [endoplasmic reticulum] + KLMA_30485_GPI_G6_OG_M1_M9_misf_G2 [endoplasmic reticulum] | several | - | - | -
KLMA_30485_GPI_G6_OG_M1_M9_ERNG_FL_NG_Htm1p_Pdi1P complex ER demanosylation | 3 H2O[endoplasmic reticulum] + KLMA_30485_GPI_G6_OG_M1_M9_misf_G2 [endoplasmic reticulum] → 3 D-mannose [endoplasmic reticulum] + KLMA_30485_GPI_G6_OG_M1_M9_misf_G3 [endoplasmic reticulum] | several | - | - | -
KLMA 30485 GPI G6 OG M1 M9 GPImisfoldII | H2O[endoplasmic reticulum] + KLMA_30485_GPI_G6_OG_M1_M9_misf_G3 [endoplasmic reticulum] → 6-O-2-O-alpha-D-mannosyl-(1-2)-{alpha-D-mannosyl-2-O-((2-aminoethyl)phosphoryl)-(1-2)-alpha-D-mannosyl-(1-6)-2-O-((2-aminoethyl)phosphoryl)-alpha-D-mannosyl-(1-4)-alpha-D-glucosaminyl}-O-inositol-P-ceramide C (C26) [endoplasmic reticulum] + KLMA_30485_GPI_G6_OG_M1_M9_misf_G4 [endoplasmic reticulum] | several | - | - | -
KLMA_80235_GPI_GPI transfer using sugar and lipid dispatched from misfolded GPI protein_GPIR_complex | 6-O-2-O-alpha-D-mannosyl-(1-2)-{alpha-D-mannosyl-2-O-((2-aminoethyl)phosphoryl)-(1-2)-alpha-D-mannosyl-(1-6)-2-O-((2-aminoethyl)phosphoryl)-alpha-D-mannosyl-(1-4)-alpha-D-glucosaminyl}-O-inositol-P-ceramide C (C26) [endoplasmic reticulum] + KLMA_80235 [endoplasmic reticulum] → H2O[endoplasmic reticulum] + KLMA_80235_GPI_G6 [endoplasmic reticulum] | several | - | - | -
KLMA 80235 GPI G6 ERAD misfold sec Kar2p complex | 7 H2O[endoplasmic reticulum] + 7 ATP [endoplasmic reticulum] + KLMA_80235_GPI_G6 [endoplasmic reticulum] → 7 H+[endoplasmic reticulum] + 7 phosphate [endoplasmic reticulum] + 7 ADP [endoplasmic reticulum] + KLMA_80235_GPI_G6_misf [endoplasmic reticulum] | several | - | - | -
KLMA_80235_GPI_G6_COPII_GPI_ERGL1C_sec_Sec12p_Sar1p_Sec23p_Sec24p_Emp24p_Erp1p_Erp2p_Erv25p_Bos1p_Bet1p_complex Pre budding complex forming for GPI-anchored proteins | H2O[endoplasmic reticulum] + GTP [endoplasmic reticulum] + KLMA_80235_GPI_G6 [endoplasmic reticulum] → H+[endoplasmic reticulum] + GDP [endoplasmic reticulum] + phosphate [endoplasmic reticulum] + KLMA_80235_GPI_G6_GPI_G1_COP [endoplasmic reticulum] | several | - | - | -
KLMA_80235_GPI_G6_COPII_GPI_ERGLB_Sec13p_Sec31p_Sec16p_Sed4p_Sec5p_Sec17p COPII formation | KLMA_80235_GPI_G6_GPI_G1_COP [endoplasmic reticulum] → KLMA 80235 GPI G6 GPI G2 COP [cytoplasm] | several | - | - | -
KLMA_80235_GPI_G6_COPII_GPI_ERGLB_Ypt1p_Uso1p_bug1p_Bet3p_Bet5p_Trs20p_Trs23p_Trs31p_Trs33p COPII fusion | H2O [cytoplasm] + GTP [cytoplasm] + KLMA 80235 GPI G6 GPI G2 COP [cytoplasm] → H+ [cytoplasm] + phosphate [cytoplasm] + GDP [cytoplasm] + KLMA 80235 GPI G6[Golgi] [Golgi] | several | - | - | -
KLMA 30485 GPI G6 OG M1 M9 cycle accumulation sec acc kar2p complex | 150 H2O[endoplasmic reticulum] + 150 ATP [endoplasmic reticulum] + KLMA_30485_GPI_G6_OG_M1_M9_misf2 [endoplasmic reticulum] → 150 H+[endoplasmic reticulum] + 150 phosphate [endoplasmic reticulum] + 150 ADP [endoplasmic reticulum] + KLMA_30485_GPI_G6_OG_M1_M9_misfolding_acc [endoplasmic reticulum] | several | - | - | -
KLMA 30497 ERAD misfold sec Kar2p complex | 45 H2O[endoplasmic reticulum] + 45 ATP [endoplasmic reticulum] + KLMA_30497 [endoplasmic reticulum] → 45 H+[endoplasmic reticulum] + 45 phosphate [endoplasmic reticulum] + 45 ADP [endoplasmic reticulum] + KLMA_30497_misf [endoplasmic reticulum] | several | - | - | -
KLMA 30497 cycle accumulation sec acc kar2p complex | 450 H2O[endoplasmic reticulum] + 450 ATP [endoplasmic reticulum] + KLMA_30497_misf2 [endoplasmic reticulum] → 450 H+[endoplasmic reticulum] + 450 phosphate [endoplasmic reticulum] + 450 ADP [endoplasmic reticulum] + KLMA_30497_misfolding_acc [endoplasmic reticulum] | several | - | - | -
KLMA_30497_COPII_TransM_ERGL1B_sec_Sec12p_Sar1p_Sec23p_Sec24p_Bet1p_Bos1p_complex Pre budding complex forming for soluble proteins | H2O[endoplasmic reticulum] + GTP [endoplasmic reticulum] + KLMA_30497 [endoplasmic reticulum] → H+[endoplasmic reticulum] + GDP [endoplasmic reticulum] + phosphate [endoplasmic reticulum] + KLMA_30497_COP_coated [endoplasmic reticulum] | several | - | - | -
KLMA_30497_COPII_common_ERGLA_Sec12p_Sar1p_Sec23p_Sec24p_Erv29p COPII formation | KLMA_30497_COP_coated [endoplasmic reticulum] → KLMA 30497 COP coated [cytoplasm] | several | - | - | -
KLMA_30497_COPII_common_ERGLA_Ypt1p_Uso1p_bug1p_Bet3p_Bet5p_Trs20p_Trs23p_Trs31p_Trs33p COPII fusion | H2O [cytoplasm] + GTP [cytoplasm] + KLMA 30497 COP coated [cytoplasm] → H+ [cytoplasm] + phosphate [cytoplasm] + GDP [cytoplasm] + KLMA_30497[Golgi] [Golgi] | several | - | - | -
KLMA_30505_ERNG_FLI_NG_Cwh41p_complex ER Glycan trimming I | 5 H2O[endoplasmic reticulum] + KLMA_30505_G3M9 [endoplasmic reticulum] → 5 D-glucose[endoplasmic reticulum] + KLMA_30505_G2M9 [endoplasmic reticulum] | several | - | - | -
KLMA_30505_ERNG_FLII_NG_Rot2p_complex ER Glycan trimming II | 5 H2O[endoplasmic reticulum] + KLMA_30505_G2M9 [endoplasmic reticulum] → 5 D-glucose[endoplasmic reticulum] + KLMA_30505_G1M9 [endoplasmic reticulum] | several | - | - | -
KLMA_30505_ERNG_FLIII_NG_Rot2p_complex ER Glycan trimming III | 5 H2O[endoplasmic reticulum] + KLMA_30505_G1M9 [endoplasmic reticulum] → 5 D-glucose[endoplasmic reticulum] + KLMA_30505_M9 [endoplasmic reticulum] | several | - | - | -
KLMA_30505_ERNG_FLIV_NG_Mns1p_complex ER demanosylation I | 5 H2O[endoplasmic reticulum] + KLMA_30505_M9 [endoplasmic reticulum] → 5 D-mannose [endoplasmic reticulum] + KLMA_30505_M8 [endoplasmic reticulum] | several | - | - | -
KLMA_30505_M8_COPII_TransM_ERGL1B_sec_Sec12p_Sar1p_Sec23p_Sec24p_Bet1p_Bos1p_complex Pre budding complex forming for soluble proteins | H2O[endoplasmic reticulum] + GTP [endoplasmic reticulum] + KLMA_30505_M8 [endoplasmic reticulum] → H+[endoplasmic reticulum] + GDP [endoplasmic reticulum] + phosphate [endoplasmic reticulum] + KLMA_30505_M8_COP_coated [endoplasmic reticulum] | several | - | - | -
KLMA_30505_M8_COPII_common_ERGLA_Sec12p_Sar1p_Sec23p_Sec24p_Erv29p COPII formation | KLMA_30505_M8_COP_coated [endoplasmic reticulum] → KLMA 30505 M8 COP coated [cytoplasm] | several | - | - | -
KLMA_30505_M8_COPII_common_ERGLA_Ypt1p_Uso1p_bug1p_Bet3p_Bet5p_Trs20p_Trs23p_Trs31p_Trs33p COPII fusion | H2O [cytoplasm] + GTP [cytoplasm] + KLMA 30505 M8 COP coated [cytoplasm] → H+ [cytoplasm] + phosphate [cytoplasm] + GDP [cytoplasm] + KLMA 30505 M8[Golgi] [Golgi] | several | - | - | -
KLMA 30505 M9 ERAD misfold sec Kar2p complex | 14 H2O[endoplasmic reticulum] + 14 ATP [endoplasmic reticulum] + KLMA_30505_M9 [endoplasmic reticulum] → 14 H+[endoplasmic reticulum] + 14 phosphate [endoplasmic reticulum] + 14 ADP [endoplasmic reticulum] + KLMA_30505_M9_misf [endoplasmic reticulum] | several | - | - | -
KLMA_30505_M9_ER demanosylation_s_ERAD3A_sec_Mns1p_complex | 5 H2O[endoplasmic reticulum] + KLMA_30505_M9_misf_G1 [endoplasmic reticulum] → 5 D-mannose [endoplasmic reticulum] + KLMA_30505_M9_misf_G2 [endoplasmic reticulum] | several | - | - | -
KLMA_30505_M9_ERNG_FL_NG_Htm1p_Pdi1P complex ER demanosylation | 5 H2O[endoplasmic reticulum] + KLMA_30505_M9_misf_G2 [endoplasmic reticulum] → 5 D-mannose [endoplasmic reticulum] + KLMA_30505_M9_misf_G3 [endoplasmic reticulum] | several | - | - | -
KLMA 30505 M9 cycle accumulation sec acc kar2p complex | 140 H2O[endoplasmic reticulum] + 140 ATP [endoplasmic reticulum] + KLMA_30505_M9_misf2 [endoplasmic reticulum] → 140 H+[endoplasmic reticulum] + 140 phosphate [endoplasmic reticulum] + 140 ADP [endoplasmic reticulum] + KLMA_30505_M9_misfolding_acc [endoplasmic reticulum] | several | - | - | -
KLMA 30509 ERAD misfold sec Kar2p complex | 14 H2O[endoplasmic reticulum] + 14 ATP [endoplasmic reticulum] + KLMA_30509 [endoplasmic reticulum] → 14 H+[endoplasmic reticulum] + 14 phosphate [endoplasmic reticulum] + 14 ADP [endoplasmic reticulum] + KLMA_30509_misf [endoplasmic reticulum] | several | - | - | -
KLMA 30509 cycle accumulation sec acc kar2p complex | 140 H2O[endoplasmic reticulum] + 140 ATP [endoplasmic reticulum] + KLMA_30509_misf2 [endoplasmic reticulum] → 140 H+[endoplasmic reticulum] + 140 phosphate [endoplasmic reticulum] + 140 ADP [endoplasmic reticulum] + KLMA_30509_misfolding_acc [endoplasmic reticulum] | several | - | - | -
KLMA_30509_COPII_TransM_ERGL1B_sec_Sec12p_Sar1p_Sec23p_Sec24p_Bet1p_Bos1p_complex Pre budding complex forming for soluble proteins | H2O[endoplasmic reticulum] + GTP [endoplasmic reticulum] + KLMA_30509 [endoplasmic reticulum] → H+[endoplasmic reticulum] + GDP [endoplasmic reticulum] + phosphate [endoplasmic reticulum] + KLMA_30509_COP_coated [endoplasmic reticulum] | several | - | - | -
KLMA_30509_COPII_common_ERGLA_Sec12p_Sar1p_Sec23p_Sec24p_Erv29p COPII formation | KLMA_30509_COP_coated [endoplasmic reticulum] → KLMA 30509 COP coated [cytoplasm] | several | - | - | -
KLMA_30509_COPII_common_ERGLA_Ypt1p_Uso1p_bug1p_Bet3p_Bet5p_Trs20p_Trs23p_Trs31p_Trs33p COPII fusion | H2O [cytoplasm] + GTP [cytoplasm] + KLMA 30509 COP coated [cytoplasm] → H+ [cytoplasm] + phosphate [cytoplasm] + GDP [cytoplasm] + KLMA_30509[Golgi] [Golgi] | several | - | - | -
KLMA_30539_ERNG_FLI_NG_Cwh41p_complex ER Glycan trimming I | 6 H2O[endoplasmic reticulum] + KLMA_30539_G3M9 [endoplasmic reticulum] → 6 D-glucose[endoplasmic reticulum] + KLMA_30539_G2M9 [endoplasmic reticulum] | several | - | - | -
KLMA_30539_ERNG_FLII_NG_Rot2p_complex ER Glycan trimming II | 6 H2O[endoplasmic reticulum] + KLMA_30539_G2M9 [endoplasmic reticulum] → 6 D-glucose[endoplasmic reticulum] + KLMA_30539_G1M9 [endoplasmic reticulum] | several | - | - | -
KLMA_30539_ERNG_FLIII_NG_Rot2p_complex ER Glycan trimming III | 6 H2O[endoplasmic reticulum] + KLMA_30539_G1M9 [endoplasmic reticulum] → 6 D-glucose[endoplasmic reticulum] + KLMA_30539_M9 [endoplasmic reticulum] | several | - | - | -
KLMA_30539_ERNG_FLIV_NG_Mns1p_complex ER demanosylation I | 6 H2O[endoplasmic reticulum] + KLMA_30539_M9 [endoplasmic reticulum] → 6 D-mannose [endoplasmic reticulum] + KLMA_30539_M8 [endoplasmic reticulum] | several | - | - | -
KLMA_30539_M8_COPII_TransM_ERGL1B_sec_Sec12p_Sar1p_Sec23p_Sec24p_Bet1p_Bos1p_complex Pre budding complex forming for soluble proteins | H2O[endoplasmic reticulum] + GTP [endoplasmic reticulum] + KLMA_30539_M8 [endoplasmic reticulum] → H+[endoplasmic reticulum] + GDP [endoplasmic reticulum] + phosphate [endoplasmic reticulum] + KLMA_30539_M8_COP_coated [endoplasmic reticulum] | several | - | - | -
KLMA_30539_M8_COPII_common_ERGLA_Sec12p_Sar1p_Sec23p_Sec24p_Erv29p COPII formation | KLMA_30539_M8_COP_coated [endoplasmic reticulum] → KLMA 30539 M8 COP coated [cytoplasm] | several | - | - | -
KLMA_30539_M8_COPII_common_ERGLA_Ypt1p_Uso1p_bug1p_Bet3p_Bet5p_Trs20p_Trs23p_Trs31p_Trs33p COPII fusion | H2O [cytoplasm] + GTP [cytoplasm] + KLMA 30539 M8 COP coated [cytoplasm] → H+ [cytoplasm] + phosphate [cytoplasm] + GDP [cytoplasm] + KLMA 30539 M8[Golgi] [Golgi] | several | - | - | -
KLMA 30539 M9 ERAD misfold sec Kar2p complex | 16 H2O[endoplasmic reticulum] + 16 ATP [endoplasmic reticulum] + KLMA_30539_M9 [endoplasmic reticulum] → 16 H+[endoplasmic reticulum] + 16 phosphate [endoplasmic reticulum] + 16 ADP [endoplasmic reticulum] + KLMA_30539_M9_misf [endoplasmic reticulum] | several | - | - | -
KLMA_30539_M9_ER demanosylation_s_ERAD3A_sec_Mns1p_complex | 6 H2O[endoplasmic reticulum] + KLMA_30539_M9_misf_G1 [endoplasmic reticulum] → 6 D-mannose [endoplasmic reticulum] + KLMA_30539_M9_misf_G2 [endoplasmic reticulum] | several | - | - | -
KLMA_30539_M9_ERNG_FL_NG_Htm1p_Pdi1P complex ER demanosylation | 6 H2O[endoplasmic reticulum] + KLMA_30539_M9_misf_G2 [endoplasmic reticulum] → 6 D-mannose [endoplasmic reticulum] + KLMA_30539_M9_misf_G3 [endoplasmic reticulum] | several | - | - | -
KLMA 30539 M9 cycle accumulation sec acc kar2p complex | 160 H2O[endoplasmic reticulum] + 160 ATP [endoplasmic reticulum] + KLMA_30539_M9_misf2 [endoplasmic reticulum] → 160 H+[endoplasmic reticulum] + 160 phosphate [endoplasmic reticulum] + 160 ADP [endoplasmic reticulum] + KLMA_30539_M9_misfolding_acc [endoplasmic reticulum] | several | - | - | -
KLMA_30545_ERNG_FLI_NG_Cwh41p_complex ER Glycan trimming I | 5 H2O[endoplasmic reticulum] + KLMA_30545_G3M9 [endoplasmic reticulum] → 5 D-glucose[endoplasmic reticulum] + KLMA_30545_G2M9 [endoplasmic reticulum] | several | - | - | -
KLMA_30545_ERNG_FLII_NG_Rot2p_complex ER Glycan trimming II | 5 H2O[endoplasmic reticulum] + KLMA_30545_G2M9 [endoplasmic reticulum] → 5 D-glucose[endoplasmic reticulum] + KLMA_30545_G1M9 [endoplasmic reticulum] | several | - | - | -
KLMA_30545_ERNG_FLIII_NG_Rot2p_complex ER Glycan trimming III | 5 H2O[endoplasmic reticulum] + KLMA_30545_G1M9 [endoplasmic reticulum] → 5 D-glucose[endoplasmic reticulum] + KLMA_30545_M9 [endoplasmic reticulum] | several | - | - | -
KLMA_30545_ERNG_FLIV_NG_Mns1p_complex ER demanosylation I | 5 H2O[endoplasmic reticulum] + KLMA_30545_M9 [endoplasmic reticulum] → 5 D-mannose [endoplasmic reticulum] + KLMA_30545_M8 [endoplasmic reticulum] | several | - | - | -
KLMA_30545_M8_COPII_TransM_ERGL1B_sec_Sec12p_Sar1p_Sec23p_Sec24p_Bet1p_Bos1p_complex Pre budding complex forming for soluble proteins | H2O[endoplasmic reticulum] + GTP [endoplasmic reticulum] + KLMA_30545_M8 [endoplasmic reticulum] → H+[endoplasmic reticulum] + GDP [endoplasmic reticulum] + phosphate [endoplasmic reticulum] + KLMA_30545_M8_COP_coated [endoplasmic reticulum] | several | - | - | -
KLMA_30545_M8_COPII_common_ERGLA_Sec12p_Sar1p_Sec23p_Sec24p_Erv29p COPII formation | KLMA_30545_M8_COP_coated [endoplasmic reticulum] → KLMA 30545 M8 COP coated [cytoplasm] | several | - | - | -
KLMA_30545_M8_COPII_common_ERGLA_Ypt1p_Uso1p_bug1p_Bet3p_Bet5p_Trs20p_Trs23p_Trs31p_Trs33p COPII fusion | H2O [cytoplasm] + GTP [cytoplasm] + KLMA 30545 M8 COP coated [cytoplasm] → H+ [cytoplasm] + phosphate [cytoplasm] + GDP [cytoplasm] + KLMA 30545 M8[Golgi] [Golgi] | several | - | - | -
KLMA 30545 M9 ERAD misfold sec Kar2p complex | 10 H2O[endoplasmic reticulum] + 10 ATP [endoplasmic reticulum] + KLMA_30545_M9 [endoplasmic reticulum] → 10 H+[endoplasmic reticulum] + 10 phosphate [endoplasmic reticulum] + 10 ADP [endoplasmic reticulum] + KLMA_30545_M9_misf [endoplasmic reticulum] | several | - | - | -